Automatically generated from KEGG database (eljungqvist/eciGEL): Steroid hormone biosynthesis
Organism: an organism or community that the file does not name
12 reactions and 1 gene.

reaction | equation | compartment | EC | gene rule | PMID
Estradiol-17beta:NAD+ 17-oxidoreductase | NAD+ + Estradiol-17beta -> NADH + H+ + Estrone | cytosol | 1.1.1.51, 1.1.1.62 | IB49_00335 | -
Estradiol-17beta:NAD+ 17-oxidoreductase (reversible) | NADH + H+ + Estrone -> NAD+ + Estradiol-17beta | cytosol | 1.1.1.51, 1.1.1.62 | IB49_00335 | -
Androst-5-ene-3beta,17beta-diol:NADP+ oxidoreductase | NADPH + H+ + Dehydroepiandrosterone -> NADP+ + Androstenediol | cytosol | 1.1.1.51 | IB49_00335 | -
Androst-5-ene-3beta,17beta-diol:NADP+ oxidoreductase (reversible) | NADP+ + Androstenediol -> NADPH + H+ + Dehydroepiandrosterone | cytosol | 1.1.1.51 | IB49_00335 | -
Cortolone:NAD+ oxidoreductase | NADH + H+ + Tetrahydrocortisone -> NAD+ + Cortolone | cytosol | 1.1.1.53 | IB49_00335 | -
Cortolone:NAD+ oxidoreductase (reversible) | NAD+ + Cortolone -> NADH + H+ + Tetrahydrocortisone | cytosol | 1.1.1.53 | IB49_00335 | -
Cortol:NAD+ oxidoreductase | NADH + H+ + Urocortisol -> NAD+ + Cortol | cytosol | 1.1.1.53 | IB49_00335 | -
Cortol:NAD+ oxidoreductase (reversible) | NAD+ + Cortol -> NADH + H+ + Urocortisol | cytosol | 1.1.1.53 | IB49_00335 | -
3alpha,20alpha,21-Trihydroxy-5beta-pregnane-11-one:NAD+ oxidoreductase | NADH + H+ + 3alpha,21-Dihydroxy-5beta-pregnane-11,20-dione -> NAD+ + 3alpha,20alpha,21-Trihydroxy-5beta-pregnan-11-one | cytosol | 1.1.1.53 | IB49_00335 | -
3alpha,20alpha,21-Trihydroxy-5beta-pregnane-11-one:NAD+ oxidoreductase (reversible) | NAD+ + 3alpha,20alpha,21-Trihydroxy-5beta-pregnan-11-one -> NADH + H+ + 3alpha,21-Dihydroxy-5beta-pregnane-11,20-dione | cytosol | 1.1.1.53 | IB49_00335 | -
Pregnanediol:NAD+ oxidoreductase | NAD+ + Pregnanediol -> NADH + H+ + Pregnanolone | cytosol | 1.1.1.53 | IB49_00335 | -
Pregnanediol:NAD+ oxidoreductase (reversible) | NADH + H+ + Pregnanolone -> NAD+ + Pregnanediol | cytosol | 1.1.1.53 | IB49_00335 | -